De Novo Purine Biosynthesis in Nitrosococcus oceani ATCC 19707
Subsystem of Nitrosococcus_oceani_ATCC_19707_SEED_model (yw595/SEED), a genome-scale metabolic model of Nitrosococcus oceani ATCC 19707. It holds 11 reactions and 11 genes.

reaction | equation | compartment | EC | gene rule | PMID
rxn00832: IMP 1,2-hydrolase (decyclizing) | H2O + IMP ⇌ FAICAR | cytosol | 2.1.2.3, 3.5.4.10 | peg.232 | -
rxn03137: 10-Formyltetrahydrofolate:5'-phosphoribosyl-5-amino-4- | 10-Formyltetrahydrofolate + AICAR ⇌ Tetrahydrofolate + FAICAR | cytosol | 2.1.2.3 | peg.232 | -
rxn03004: 10-Formyltetrahydrofolate:5'-phosphoribosylglycinamide | 10-Formyltetrahydrofolate + GAR ⇌ H+ + Tetrahydrofolate + N-Formyl-GAR | cytosol | 2.1.2.2 | peg.498 | -
rxn03084: 5'-Phosphoribosylformylglycinamide:L-glutamine amido-ligase | H2O + ATP + L-Glutamine + N-Formyl-GAR → ADP + Phosphate + L-Glutamate + H+ + 5'-Phosphoribosylformylglycinamidine | cytosol | 6.3.5.3 | peg.1763 | -
rxn02937: 2-(Formamido)-N1-(5-phosphoribosyl)acetamidine cyclo-ligase | ATP + 5'-Phosphoribosylformylglycinamidine ⇌ ADP + Phosphate + H+ + AIR | cytosol | 6.3.3.1 | peg.499 | -
rxn03147: 1-(5-Phosphoribosyl)-5-amino-4-carboxyimidazole:L-aspartate ligase | ATP + L-Aspartate + 5'-Phosphoribosyl-4-carboxy-5-aminoimidazole → ADP + Phosphate + 2 H+ + SAICAR | cytosol | 6.3.2.6 | peg.2142 | -
rxn03136: 1-(5'-Phosphoribosyl)-5-amino-4-(N-succinocarboxamide)-imidazole | SAICAR ⇌ Fumarate + AICAR | cytosol | 4.3.2.2 | peg.2672 | -
rxn00770: ATP:D-ribose-5-phosphate pyrophosphotransferase | ATP + ribose-5-phosphate ⇌ AMP + PRPP | cytosol | 2.7.6.1 | (peg.1221) or (peg.470) | -
rxn00790: 5-Phosphoribosylamine:pyrophosphate phosphoribosyltransferase | H2O + L-Glutamine + PRPP → PPi + L-Glutamate + 5-Phosphoribosylamine | cytosol | 2.4.2.14 | peg.2633 | -
rxn02895: 5-Phospho-D-ribosylamine:glycine ligase (ADP-forming) | ATP + Glycine + 5-Phosphoribosylamine → ADP + Phosphate + H+ + GAR | cytosol | 6.3.4.13 | peg.1337 | -
rxn02938: 1-(5-Phospho-D-ribosyl)-5-amino-4-imidazolecarboxylate carboxy-lyase | H+ + 5'-Phosphoribosyl-4-carboxy-5-aminoimidazole → CO2 + AIR | cytosol | 4.1.1.21 | peg.1927 | -

Genes: peg.1763, peg.498, peg.499, peg.232, peg.1337, peg.2633, peg.2672, peg.2142, peg.1221, peg.470, peg.1927